AGORA2 Bacillus atrophaeus ATCC 49822 2: Pyrimidine catabolism
Organism: Bacillus atrophaeus ATCC 49822 2
19 reactions and 21 genes.

reaction | equation | compartment | EC | gene rule | PMID
ATP:2-deoxy-5-hydroxymethylcytidine-5-diphosphate phosphotransferase | 2-Deoxy-5-hydroxymethylcytidine-5-diphosphate + ATP <=> 2-Deoxy-5-hydroxymethylcytidine-5-triphosphate + ADP | cytosol | - | ndk [WP_004429759.1] | -
dCTP aminohydrolase (dUMP-forming) | dCTP + 2 H2O => dUMP + Ammonium + Diphosphate | cytosol | - | BATR8222_RS04085 or WP_004429483.1 | -
5-Nucleotidase (dUMP) | dUMP + H2O => Deoxyuridine + phosphate | cytosol | 3.1.3.5, 3.1.3.89 | BATR8222_RS15640 or BATR8222_RS17310 | -
NAD dependent dihydoorotic acid dehydrogenase | (S)-dihydroorotate + NAD+ => H+ + NADH + Orotate | cytosol | - | 743711.3.329_11.peg or 743711.3.330_10.peg | -
Dihydropyrimidinase (5, 6-Dihydrouracil) | 5,6-dihydrouracil + H2O => N-carbamoyl-beta-alaninate + H+ | cytosol | 3.5.2.2 | BATR8222_RS12525 or BATR8222_RS13565 or BATR8222_RS12710 | -
DUTP Diphosphatase | dUTP + H2O => dUMP + H+ + Diphosphate | cytosol | 3.6.1.-, 3.6.1.23, 3.6.1.9 | BATR8222_RS19455 or (WP_013390637.1 or BATR8222_RS12415 or WP_052585481.1) | -
5-Nucleotidase (UMP) | H2O + UMP => phosphate + Uridine | cytosol | 3.1.3.5 | BATR8222_RS15640 or BATR8222_RS17310 | -
Pyrimidine-Nucleoside Phosphorylase (Uracil) | phosphate + Uridine <=> alpha-D-Ribose 1-phosphate + uracil | cytosol | 2.4.2.2, 2.4.2.3 | BATR8222_RS14050 or WP_003326239.1 | -
pyrimidine nucleoside phosphorylase cytosine | cytosine + alpha-D-Ribose 1-phosphate <=> Cytidine + phosphate | cytosol | 2.4.2.2 | WP_003326239.1 or BATR8222_RS14050 | -
Cytidine Deaminase | Cytidine + H2O + H+ => Ammonium + Uridine | cytosol | 3.5.4.5 | (BATR8222_RS04085 or WP_004429483.1) or BATR8222_RS04565 | -
5-Nucleotidase (CMP) | CMP + H2O => Cytidine + phosphate | cytosol | 3.1.3.5, 3.1.3.91 | BATR8222_RS15640 or BATR8222_RS17310 | -
5-Nucleotidase (dTMP) | dTMP + H2O => phosphate + Thymidine | cytosol | 3.1.3.35, 3.1.3.5, 3.1.3.89 | BATR8222_RS15640 or BATR8222_RS17310 | -
5, 6-Dihydrouracil:NAD+ Oxidoreductase | 5,6-dihydrouracil + NAD+ => H+ + NADH + uracil | cytosol | 1.3.1.1 | WP_004429778.1 or BATR8222_RS05815 | -
5, 6-Dihydrothymine:NAD+ Oxidoreductase | H+ + NADH + Thymine => 5,6-dihydrothymine + NAD+ | cytosol | 1.3.1.1 | BATR8222_RS05815 or WP_004429778.1 | -
Dihydropyrimidinase (Dihydrothymine) | 5,6-dihydrothymine + H2O => 3-Ureidoisobutyrate + H+ | cytosol | 3.5.2.2 | BATR8222_RS12710 or BATR8222_RS13565 or BATR8222_RS12525 | -
dCMP deaminase irreversible | dCMP + H2O + H+ => dUMP + Ammonium | cytosol | - | BATR8222_RS03940 | -
Deoxycytidine Deaminase | Deoxycytidine + H2O + H+ => Deoxyuridine + Ammonium | cytosol | 3.5.4.5 | (WP_004429483.1 or BATR8222_RS04085) or BATR8222_RS04565 | -
5-Nucleotidase (dCMP) | dCMP + H2O => Deoxycytidine + phosphate | cytosol | 3.1.3.5, 3.1.3.89 | BATR8222_RS17310 or BATR8222_RS15640 | -
ATP:Deoxycitidine 5-Phosphotransferase | ATP + Deoxycytidine => ADP + dCMP + H+ | cytosol | 2.7.1.74 | dck [WP_003328099.1] | -